Lysine degradation in Bacillus halodurans (strain ATCC BAA-125 / DSM 18197 / FERM 7344 / JCM 9153 / C-125)
Subsystem of Path2Models BMID000000140365, a genome-scale metabolic model of Bacillus halodurans (strain ATCC BAA-125 / DSM 18197 / FERM 7344 / JCM 9153 / C-125). It holds 16 reactions and 33 genes.
The model assigns no subsystems; reactions are grouped by the KEGG pathway of their KEGG reaction, so a group may be only a fragment of its pathway. Arrows are two-way because the pipeline did not curate directions.

1. (S)-3-Hydroxybutanoyl-CoA hydro-lyase, EC 4.2.1.-, 4.2.1.116, 4.2.1.17, 4.2.1.55
   H2O + crotonoyl-CoA(4-) <=> (S)-3-hydroxybutanoyl-CoA(4-)  (intracellular)
   Genes: BH3101 or MetaCyc_GJC5_226_MONOMER or MetaCyc_GJC5_227_MONOMER or MetaCyc_GJC5_232_MONOMER or MetaCyc_GJC5_1933_MONOMER or MetaCyc_GJC5_2080_MONOMER or MetaCyc_GJC5_2666_MONOMER or MetaCyc_GJC5_3927_MONOMER

2. (S)-3-Hydroxybutanoyl-CoA:NAD+ oxidoreductase, EC 1.1.1.157, 1.1.1.211, 1.1.1.35
   H(+) + NADH(2-) + acetoacetyl-CoA(4-) <=> (S)-3-hydroxybutanoyl-CoA(4-) + NAD(+)  (intracellular)
   Genes: BH3488 or BH0204 or BH1995 or BH3800

3. N6-(L-1,3-Dicarboxypropyl)-L-lysine:NAD+ oxidoreductase (L-lysine-forming), EC 1.5.1.7
   H2O + L-saccharopine + NAD(+) <=> H(+) + NADH(2-) + 2-oxoglutarate + L-lysinium(1+)  (intracellular)
   Genes: BH3957

4. N6-(L-1,3-Dicarboxypropyl)-L-lysine:NADP+ oxidoreductase (L-lysine-forming), EC 1.5.1.7, 1.5.1.8
   H2O + L-saccharopine + NADP(+) <=> H(+) + 2-oxoglutarate + NADPH + L-lysinium(1+)  (intracellular)
   Genes: BH3957

5. L-lysine carboxy-lyase (cadaverine-forming), EC 4.1.1.18
   H(+) + L-lysinium(1+) <=> CO(2) + cadaverine  (intracellular)
   Genes: BH2640 or MetaCyc_GJC5_48_MONOMER or MetaCyc_GJC5_2724_MONOMER or MetaCyc_GJC5_2831_MONOMER

6. 2-Oxoadipate:lipoamde 2-oxidoreductase(decarboxylating and acceptor-succinylating), EC 1.2.4.2
   2 H(+) + 2-oxoadipate(2-) + Enzyme N6-(lipoyl)lysine <=> CO(2) + [Dihydrolipoyllysine-residue succinyltransferase] S-glutaryldihydrolipoyllysine  (intracellular)
   Genes: BH2206

7. Glutaryl-CoA:dihydrolipoamide S-succinyltransferase, EC 2.3.1.61
   dihydrolipoylprotein + glutaryl-CoA(5-) <=> CoA + [Dihydrolipoyllysine-residue succinyltransferase] S-glutaryldihydrolipoyllysine  (intracellular)
   Genes: BH2205

8. L-Lysine 2,3-aminomutase, EC 5.4.3.2
   L-lysinium(1+) <=> (3S)-3,6-diammoniohexanoate  (intracellular)
   Genes: BH2255 or MetaCyc_GJC5_2339_MONOMER

9. (3S)-3,6-Diaminohexanoate 5,6-aminomutase, EC 5.4.3.3
   (3S)-3,6-diammoniohexanoate <=> (3S,5S)-3,5-diammoniohexanoate  (intracellular)

10. L-erythro-3,5-diaminohexanoate:NAD+ oxidoreductase (deaminating), EC 1.4.1.11, 1.4.1.-
   H(+) + NADH(2-) + NH4(+) + (5S)-5-amino-3-oxohexanoic acid zwitterion <=> (3S,5S)-3,5-diammoniohexanoate + H2O + NAD(+)  (intracellular)

11. 4-Trimethylammoniobutanal:NAD+ 1-oxidoreductase, EC 1.2.1.3, 1.2.1.47
   H2O + NAD(+) + 4-trimethylammoniobutanal <=> 2 H(+) + NADH(2-) + 4-(trimethylammonio)butanoate  (intracellular)
   Genes: BH0539 or BH0681 or BH0865 or BH1005 or BH2010

12. Acetyl-CoA:acetyl-CoA C-acetyltransferase, EC 2.3.1.16, 2.3.1.9
   CoA + acetoacetyl-CoA(4-) <=> 2 acetyl-CoA(4-)  (intracellular)
   Genes: BH1997 or BH2029 or BH3801

13. D-Lysine:2-oxocarboxylate aminotransferase, EC 2.6.1.21
   a 2-oxocarboxylate + D-lysinium(1+) <=> a D-amino acid + 6-amino-2-oxohexanoic acid zwitterion  (intracellular)
   Genes: BH2811

14. R04313, EC 3.4.-.-
   2 H2O + Protein N6,N6,N6-trimethyl-L-lysine <=> N(6),N(6),N(6)-trimethyl-L-lysine + 2 protein polypeptide chain  (intracellular)
   Genes: BH2800

15. butanoyl-CoA:NADP+ 2,3-oxidoreductase, EC 1.3.1.86
   H(+) + crotonoyl-CoA(4-) + NADPH <=> butanoyl-CoA + NADP(+)  (intracellular)
   Genes: MetaCyc_GJC5_1208_MONOMER or MetaCyc_GJC5_3587_MONOMER

16. L-3-Aminobutyryl-CoA ammonia-lyase, EC 4.3.1.14
   NH4(+) + crotonoyl-CoA(4-) <=> L-3-aminobutanoyl-CoA(3-)  (intracellular)

Genes: BH3488, BH0204, BH1995, BH3800, BH3101, MetaCyc_GJC5_226_MONOMER, MetaCyc_GJC5_227_MONOMER, MetaCyc_GJC5_232_MONOMER, MetaCyc_GJC5_1933_MONOMER, MetaCyc_GJC5_2080_MONOMER, MetaCyc_GJC5_2666_MONOMER, MetaCyc_GJC5_3927_MONOMER, BH1997, BH2029, BH3801, BH3957, BH2811, BH2800, BH2206, BH2640, MetaCyc_GJC5_48_MONOMER, MetaCyc_GJC5_2724_MONOMER, MetaCyc_GJC5_2831_MONOMER, BH2255, MetaCyc_GJC5_2339_MONOMER, BH0539, BH0681, BH0865, BH1005, BH2010, BH2205, MetaCyc_GJC5_1208_MONOMER, MetaCyc_GJC5_3587_MONOMER